Transport, periplasmatic in Pseudomonas aeruginosa DQ8 (part 1 of 2)
Subsystem of AGORA2 Pseudomonas aeruginosa DQ8, a genome-scale metabolic model of Pseudomonas aeruginosa DQ8, version 2.01. It holds 360 reactions.
Reactions are grouped by the subsystem they have in other AGORA2 strains.

- 1,5-Diaminopentane [extracellular] <-> 1,5-Diaminopentane [periplasm]. 1,5-Diaminopentane diffusion extracellular to periplasm, no gene assigned.
- 1,5-Diaminopentane [cytoplasm] + H+ [periplasm] + L-lysine [periplasm] <-> 1,5-Diaminopentane [periplasm] + H+ [cytoplasm] + L-lysine [cytoplasm]. Lysine/Cadaverine antiporter, periplasmatic, no gene assigned.
- H+ [periplasm] + L-lysine [periplasm] <-> H+ [cytoplasm] + L-lysine [cytoplasm]. L-lysine reversible transport via proton symport, periplasmatic, no gene assigned.
- H+ [periplasm] + L-lysine [cytoplasm] -> H+ [cytoplasm] + L-lysine [periplasm]. L-lysine transport out via proton antiport (cytoplasm to extracellular), periplasmatic, no gene assigned.
- L-lysine [extracellular] <-> L-lysine [periplasm]. L-lysine diffusion extracellular to periplasm, no gene assigned.
- 1,5-Diaminopentane [cytoplasm] -> 1,5-Diaminopentane [periplasm]. 1,5-Diaminopentane (cadaverine) export, periplasmatic, no gene assigned.
- 2-Hydroxyphenylacetate [extracellular] <-> 2-Hydroxyphenylacetate [periplasm]. 2-Hydroxyphenylacetate diffusion extracellular to periplasm, no gene assigned.
- 2-Hydroxyphenylacetate [periplasm] + H+ [periplasm] <-> 2-Hydroxyphenylacetate [cytoplasm] + H+ [cytoplasm]. 2-Hydroxyphenylacetate transport in via proton symport reversible, periplasmatic, no gene assigned.
- (3,4-dihydroxyphenyl)acetate [extracellular] <-> (3,4-dihydroxyphenyl)acetate [periplasm]. (3,4-dihydroxyphenyl)acetate diffusion extracellular to periplasm, no gene assigned.
- (3,4-dihydroxyphenyl)acetate [periplasm] + H+ [periplasm] <-> (3,4-dihydroxyphenyl)acetate [cytoplasm] + H+ [cytoplasm]. (3,4-dihydroxyphenyl)acetate transport in via proton symport reversible, periplasmatic, no gene assigned.
- 3-Hydroxyphenylacetate [extracellular] <-> 3-Hydroxyphenylacetate [periplasm]. 3-Hydroxyphenylacetate diffusion extracellular to periplasm, no gene assigned.
- 3-Hydroxyphenylacetate [periplasm] + H+ [periplasm] <-> 3-Hydroxyphenylacetate [cytoplasm] + H+ [cytoplasm]. 3-Hydroxyphenylacetate transport in via proton symport reversible, periplasmatic, no gene assigned.
- 4-Aminobutanoate [extracellular] <-> 4-Aminobutanoate [periplasm]. 4-Aminobutanoate diffusion extracellular to periplasm, no gene assigned.
- 4-Aminobutanoate [periplasm] + H+ [periplasm] <-> 4-Aminobutanoate [cytoplasm] + H+ [cytoplasm]. Transport of 4-Aminobutyrate  via Proton Symport, Reversible, periplasmatic, no gene assigned.
- 4-hydroxyphenylacetate [extracellular] <-> 4-hydroxyphenylacetate [periplasm]. 4-hydroxyphenylacetate diffusion extracellular to periplasm, no gene assigned.
- 4-hydroxyphenylacetate [periplasm] + H+ [periplasm] <-> 4-hydroxyphenylacetate [cytoplasm] + H+ [cytoplasm]. hydroxyphenylacetate transport in via proton symporter, periplasmatic, no gene assigned.
- 5-Aminosalicylic Acid (Mesalamine) [extracellular] <-> 5-Aminosalicylic Acid (Mesalamine) [periplasm]. 5-aminosalicylic acid (Mesalamine) diffusion extracellular to periplasm, no gene assigned.
- 5-Aminosalicylic Acid (Mesalamine) [periplasm] <-> 5-Aminosalicylic Acid (Mesalamine) [cytoplasm]. 5-aminosalicylic acid permease, periplasmatic, no gene assigned.
- 5-Fluorouracil [extracellular] <-> 5-Fluorouracil [periplasm]. 5-Fluorouracil diffusion extracellular to periplasm, no gene assigned.
- 5-Fluorouracil [periplasm] <-> 5-Fluorouracil [cytoplasm]. 5-Fluorouracil transport via Faciliated Diffusion, periplasmatic, no gene assigned.
- N-Acetyl-5-Aminosalicylic Acid [cytoplasm] <-> N-Acetyl-5-Aminosalicylic Acid [periplasm]. N-Acetyl-5-Aminosalicylic Acid permease, periplasmatic, no gene assigned.
- N-Acetyl-5-Aminosalicylic Acid [extracellular] <-> N-Acetyl-5-Aminosalicylic Acid [periplasm]. N-Acetyl-5-Aminosalicylic Acid diffusion extracellular to periplasm, no gene assigned.
- Acetoacetate [extracellular] <-> Acetoacetate [periplasm]. acetoacetate diffusion extracellular to periplasm, no gene assigned.
- Acetoacetate [periplasm] + H+ [periplasm] <-> Acetoacetate [cytoplasm] + H+ [cytoplasm]. Acetoacetate Transport via Proton Symport, periplasmatic, no gene assigned.
- Acetaldehyde [extracellular] <-> Acetaldehyde [periplasm]. acetaldehyde diffusion extracellular to periplasm, no gene assigned.
- Acetaldehyde [periplasm] <-> Acetaldehyde [cytoplasm]. Acetaldehyde Reversible Transport, periplasmatic, no gene assigned.
- N-acetyl-D-glucosamine [extracellular] <-> N-acetyl-D-glucosamine [periplasm]. N-acetyl-D-glucosamine diffusion extracellular to periplasm, no gene assigned.
- N-acetyl-D-glucosamine [periplasm] + Phosphoenolpyruvate [cytoplasm] -> N-acetyl-D-glucosamine 6-phosphate(2-) [cytoplasm] + Pyruvate [cytoplasm]. N-Acetyl-D-glucosamine transport via PEP:Pyr PTS, periplasmatic, no gene assigned.
- H+ [periplasm] + Pyruvate [periplasm] <-> H+ [cytoplasm] + Pyruvate [cytoplasm]. Transport of Pyruvate Reversible via Proton Symport, periplasmatic, no gene assigned.
- N-Acetylisoniazid [cytoplasm] <-> N-Acetylisoniazid [periplasm]. N-Acetylisoniazid permease, periplasmatic, no gene assigned.
- N-Acetylisoniazid [extracellular] <-> N-Acetylisoniazid [periplasm]. N-Acetylisoniazid diffusion extracellular to periplasm, no gene assigned.
- Acetate [extracellular] <-> Acetate [periplasm]. acetate diffusion extracellular to periplasm, no gene assigned.
- Acetate [periplasm] <-> Acetate [cytoplasm]. acetate transporter, periplasmatic, no gene assigned.
- Adenine [extracellular] <-> Adenine [periplasm]. Adenine diffusion extracellular to periplasm, no gene assigned.
- Adenosylcobalamin [extracellular] <-> Adenosylcobalamin [periplasm]. Adenosylcobalamin diffusion extracellular to periplasm, no gene assigned.
- Adenosylcobalamin [periplasm] + ATP [cytoplasm] + H2O [cytoplasm] -> Adenosylcobalamin [cytoplasm] + ADP [cytoplasm] + H+ [cytoplasm] + phosphate [cytoplasm]. Adenosylcobalamin transport via ABC system, periplasmatic, no gene assigned.
- Adenosylcobalamin [cytoplasm] -> Adenosylcobalamin [periplasm]. Release of B12 by SIMPle Diffusion, periplasmatic, no gene assigned.
- 2-Oxoglutarate [extracellular] <-> 2-Oxoglutarate [periplasm]. 2-Oxoglutarate diffusion extracellular to periplasm, no gene assigned.
- 2-Oxoglutarate [periplasm] + H+ [periplasm] <-> 2-Oxoglutarate [cytoplasm] + H+ [cytoplasm]. 2-oxoglutarate reversible transport via symport, periplasmatic, no gene assigned.
- L-alanyl-L-aspartate [extracellular] <-> L-alanyl-L-aspartate [periplasm]. L-alanyl-L-aspartate diffusion extracellular to periplasm, no gene assigned.
- L-alanyl-L-aspartate [periplasm] + ATP [cytoplasm] + H2O [cytoplasm] -> ADP [cytoplasm] + L-alanyl-L-aspartate [cytoplasm] + H+ [cytoplasm] + phosphate [cytoplasm]. L-alanyl-L-aspartate transport via ABC system, periplasmatic, no gene assigned.
- L-alanyl-L-glutamine [extracellular] <-> L-alanyl-L-glutamine [periplasm]. L-alanyl-L-glutamine diffusion extracellular to periplasm, no gene assigned.
- L-alanyl-L-glutamine [periplasm] + ATP [cytoplasm] + H2O [cytoplasm] -> ADP [cytoplasm] + L-alanyl-L-glutamine [cytoplasm] + H+ [cytoplasm] + phosphate [cytoplasm]. L-alanyl-L-glutamine transport via ABC system, periplasmatic, no gene assigned.
- L-alanyl-L-glutamate [extracellular] <-> L-alanyl-L-glutamate [periplasm]. L-alanyl-L-glutamate diffusion extracellular to periplasm, no gene assigned.
- L-alanyl-L-glutamate [periplasm] + ATP [cytoplasm] + H2O [cytoplasm] -> ADP [cytoplasm] + L-alanyl-L-glutamate [cytoplasm] + H+ [cytoplasm] + phosphate [cytoplasm]. L-alanyl-L-glutamate transport via ABC system, periplasmatic, no gene assigned.
- L-alanylglycine [extracellular] <-> L-alanylglycine [periplasm]. L-alanylglycine diffusion extracellular to periplasm, no gene assigned.
- L-alanylglycine [periplasm] + ATP [cytoplasm] + H2O [cytoplasm] -> ADP [cytoplasm] + L-alanylglycine [cytoplasm] + H+ [cytoplasm] + phosphate [cytoplasm]. L-alanylglycine transport via ABC system, periplasmatic, no gene assigned.
- L-alanyl-L-histidine [extracellular] <-> L-alanyl-L-histidine [periplasm]. L-alanyl-L-histidine diffusion extracellular to periplasm, no gene assigned.
- L-alanyl-L-histidine [periplasm] + ATP [cytoplasm] + H2O [cytoplasm] -> ADP [cytoplasm] + L-alanyl-L-histidine [cytoplasm] + H+ [cytoplasm] + phosphate [cytoplasm]. L-alanyl-L-histidine transport via ABC system, periplasmatic, no gene assigned.
- L-alanyl-L-leucine [extracellular] <-> L-alanyl-L-leucine [periplasm]. L-alanyl-L-leucine diffusion extracellular to periplasm, no gene assigned.
- L-alanyl-L-leucine [periplasm] + ATP [cytoplasm] + H2O [cytoplasm] -> ADP [cytoplasm] + L-alanyl-L-leucine [cytoplasm] + H+ [cytoplasm] + phosphate [cytoplasm]. L-alanyl-L-leucine transport via ABC system, periplasmatic, no gene assigned.
- L-alanyl-L-threonine [extracellular] <-> L-alanyl-L-threonine [periplasm]. L-alanyl-L-threonine diffusion extracellular to periplasm, no gene assigned.
- L-alanyl-L-threonine [periplasm] + ATP [cytoplasm] + H2O [cytoplasm] -> ADP [cytoplasm] + L-alanyl-L-threonine [cytoplasm] + H+ [cytoplasm] + phosphate [cytoplasm]. L-alanyl-L-threonine transport via ABC system, periplasmatic, no gene assigned.
- L-alanine [extracellular] <-> L-alanine [periplasm]. L-alanine diffusion extracellular to periplasm, no gene assigned.
- L-alanine [periplasm] + H+ [periplasm] <-> L-alanine [cytoplasm] + H+ [cytoplasm]. L-Alanine Reversible Transport via Proton Symport, periplasmatic, no gene assigned.
- Arbutin [extracellular] <-> Arbutin [periplasm]. Arbutin diffusion extracellular to periplasm, no gene assigned.
- Arbutin [periplasm] + Phosphoenolpyruvate [cytoplasm] -> Arbutin 6-phosphate [cytoplasm] + Pyruvate [cytoplasm]. arbutin transport via PEP:Pyr PTS, periplasmatic, no gene assigned.
- L-arginine [extracellular] <-> L-arginine [periplasm]. L-arginine diffusion extracellular to periplasm, no gene assigned.
- L-arginine [periplasm] + H+ [periplasm] -> L-arginine [cytoplasm] + H+ [cytoplasm]. L arginine transport in via proton symport, periplasmatic, no gene assigned.
- L-arginine [periplasm] + Ornithine [cytoplasm] <-> L-arginine [cytoplasm] + Ornithine [periplasm]. Y+Lat2 Utilized Transport, periplasmatic, no gene assigned.
- H+ [periplasm] + Ornithine [periplasm] <-> H+ [cytoplasm] + Ornithine [cytoplasm]. orntithine reversible transport in via proton symport, periplasmatic, no gene assigned.
- Ornithine [extracellular] <-> Ornithine [periplasm]. Ornithine diffusion extracellular to periplasm, no gene assigned.
- L-asparagine [extracellular] <-> L-asparagine [periplasm]. L-asparagine diffusion extracellular to periplasm, no gene assigned.
- L-asparagine [periplasm] + H+ [periplasm] <-> L-asparagine [cytoplasm] + H+ [cytoplasm]. L-asparagine reversible transport via proton symport, periplasmatic, no gene assigned.
- arsenite [extracellular] <-> arsenite [periplasm]. arsenite diffusion extracellular to periplasm, no gene assigned.
- arsenite [periplasm] <-> arsenite [cytoplasm]. arsenite transport via diffusion, periplasmatic, no gene assigned.
- arsenate [extracellular] <-> arsenate [periplasm]. arsenate diffusion extracellular to periplasm, no gene assigned.
- arsenate [periplasm] <-> arsenate [cytoplasm]. Arsenate transport via permease, periplasmatic, no gene assigned.
- L-aspartate [extracellular] <-> L-aspartate [periplasm]. L-aspartate diffusion extracellular to periplasm, no gene assigned.
- L-aspartate [periplasm] + ATP [cytoplasm] + H2O [cytoplasm] -> ADP [cytoplasm] + L-aspartate [cytoplasm] + H+ [cytoplasm] + phosphate [cytoplasm]. L-aspartate transport via ABC system, periplasmatic (EC 3.6.3.21), no gene assigned.
- L-aspartate [periplasm] + H+ [periplasm] <-> L-aspartate [cytoplasm] + H+ [cytoplasm]. L-aspartate reversible transport via proton symport, periplasmatic, no gene assigned.
- L-aspartate [periplasm] + 2 H+ [periplasm] -> L-aspartate [cytoplasm] + 2 H+ [cytoplasm]. Aspartate transport via proton symport (2 H) irreversible, periplasmatic, no gene assigned.
- (R)-3-hydroxybutyrate [extracellular] <-> (R)-3-hydroxybutyrate [periplasm]. (R)-3-hydroxybutyrate diffusion extracellular to periplasm, no gene assigned.
- (R)-3-hydroxybutyrate [periplasm] <-> (R)-3-hydroxybutyrate [cytoplasm]. Transport of (R)-3-hydroxybutanoate [extraorganism-cytosol](passive), periplasmatic, no gene assigned.
- N(alpha)-Benzyloxycarbonyl-L-leucine [periplasm] + H+ [periplasm] <-> N(alpha)-Benzyloxycarbonyl-L-leucine [cytoplasm] + H+ [cytoplasm]. N(alpha)-Benzyloxycarbonyl-L-leucine transport via proton symport, periplasmatic, no gene assigned.
- R R 2 3 Butanediol [extracellular] <-> R R 2 3 Butanediol [periplasm]. R 2 3 Butanediol diffusion extracellular to periplasm, no gene assigned.
- R R 2 3 Butanediol [cytoplasm] <-> R R 2 3 Butanediol [periplasm]. R R butanediol transport inout via diffusion reversible, periplasmatic, no gene assigned.
- Biotin [extracellular] <-> Biotin [periplasm]. Biotin diffusion extracellular to periplasm, no gene assigned.
- Biotin [periplasm] <-> Biotin [cytoplasm]. Biotin uptake via permease (reversible), periplasmatic, no gene assigned.
- butanesulfonate [extracellular] <-> butanesulfonate [periplasm]. butanesulfonate diffusion extracellular to periplasm, no gene assigned.
- ATP [cytoplasm] + butanesulfonate [periplasm] + H2O [cytoplasm] -> ADP [cytoplasm] + butanesulfonate [cytoplasm] + H+ [cytoplasm] + phosphate [cytoplasm]. butanesulfonate transport via ABC system, periplasmatic, no gene assigned.
- Butyrate [extracellular] <-> Butyrate [periplasm]. butyrate diffusion extracellular to periplasm, no gene assigned.
- Butyrate [periplasm] + H+ [periplasm] -> Butyrate [cytoplasm] + H+ [cytoplasm]. Butyrate transport via proton symport, periplasmatic, no gene assigned.
- Benzamide [periplasm] + H+ [periplasm] <-> Benzamide [cytoplasm] + H+ [cytoplasm]. Benzamide transport via proton symport, periplasm, no gene assigned.
- benzoate [cytoplasm] -> benzoate [periplasm]. beta-glucuronidase reaction product export Benzoate, periplasmatic, no gene assigned.
- benzoate [extracellular] <-> benzoate [periplasm]. benzoate diffusion extracellular to periplasm, no gene assigned.
- chenodeoxycholate [extracellular] <-> chenodeoxycholate [periplasm]. chenodeoxycholate diffusion extracellular to periplasm, no gene assigned.
- calcium(2+) [extracellular] <-> calcium(2+) [periplasm]. calcium(2+) diffusion extracellular to periplasm (EC 3.6.3.8), no gene assigned.
- calcium(2+) [periplasm] + H+ [cytoplasm] -> calcium(2+) [cytoplasm] + H+ [periplasm]. Calcium transport via proton antiport, irreversible, periplasmatic, no gene assigned.
- Cob(I)alamin [extracellular] <-> Cob(I)alamin [periplasm]. Cob(I)alamin diffusion extracellular to periplasm, no gene assigned.
- ATP [cytoplasm] + Cob(I)alamin [periplasm] + H2O [cytoplasm] -> ADP [cytoplasm] + Cob(I)alamin [cytoplasm] + H+ [cytoplasm] + phosphate [cytoplasm]. Cob(1)alamin transport via ABC system, periplasmatic (EC 3.6.3.33), no gene assigned.
- Cob(I)alamin [cytoplasm] -> Cob(I)alamin [periplasm]. Cobalamin secretion, periplasmatic, no gene assigned.
- ATP [cytoplasm] + Cadmium [cytoplasm] + H2O [cytoplasm] -> ADP [cytoplasm] + Cadmium [periplasm] + H+ [cytoplasm] + phosphate [cytoplasm]. cadmium transport out via ABC system, periplasmatic, no gene assigned.
- Cadmium [extracellular] <-> Cadmium [periplasm]. Cadmium diffusion extracellular to periplasm, no gene assigned.
- L-cysteinylglycine [extracellular] <-> L-cysteinylglycine [periplasm]. L-cysteinylglycine diffusion extracellular to periplasm, no gene assigned.
- ATP [cytoplasm] + L-cysteinylglycine [periplasm] + H2O [cytoplasm] -> ADP [cytoplasm] + L-cysteinylglycine [cytoplasm] + H+ [cytoplasm] + phosphate [cytoplasm]. L-cysteinylglycine transport via ABC system, periplasmatic, no gene assigned.
- Cholate [extracellular] <-> Cholate [periplasm]. Cholate diffusion extracellular to periplasm, no gene assigned.
- Choline [extracellular] <-> Choline [periplasm]. Choline diffusion extracellular to periplasm, no gene assigned.
- Choline [periplasm] + H+ [periplasm] <-> Choline [cytoplasm] + H+ [cytoplasm]. choline transport via proton symport, reversible, periplasmatic, no gene assigned.
- Citrate [extracellular] <-> Citrate [periplasm]. Citrate diffusion extracellular to periplasm, no gene assigned.
- Citrate [periplasm] + H+ [periplasm] -> Citrate [cytoplasm] + H+ [cytoplasm]. citrate transport in via proton symport, periplasmatic, no gene assigned.
- Chloride [extracellular] <-> Chloride [periplasm]. Chloride diffusion extracellular to periplasm, no gene assigned.
- Chloride [periplasm] <-> Chloride [cytoplasm]. Major Facilitator(MFS) TCDB:2.A.1.14.6, periplasmatic, no gene assigned.
- CO2 [extracellular] <-> CO2 [periplasm]. carbon dioxide diffusion extracellular to periplasm, no gene assigned.
- CO2 [periplasm] <-> CO2 [cytoplasm]. CO2 Transporter via Diffusion, periplasmatic, no gene assigned.
- Co2+ [extracellular] <-> Co2+ [periplasm]. Co2+ diffusion extracellular to periplasm, no gene assigned.
- Co2+ [cytoplasm] <-> Co2+ [periplasm]. cobalt transport in/out via permease (no H+), periplasmatic, no gene assigned.
- cytosine [extracellular] <-> cytosine [periplasm]. cytosine diffusion extracellular to periplasm, no gene assigned.
- cytosine [periplasm] + H+ [periplasm] -> cytosine [cytoplasm] + H+ [cytoplasm]. cytosine transport in via proton symport, periplasmatic, no gene assigned.
- Cu2+ [extracellular] <-> Cu2+ [periplasm]. Cu2+ diffusion extracellular to periplasm, no gene assigned.
- ATP [cytoplasm] + Cu2+ [periplasm] + H2O [cytoplasm] -> ADP [cytoplasm] + Cu2+ [cytoplasm] + H+ [cytoplasm] + phosphate [cytoplasm]. Copper transport via ABC system, periplasmatic, no gene assigned.
- ATP [cytoplasm] + Cu2+ [cytoplasm] + H2O [cytoplasm] -> ADP [cytoplasm] + Cu2+ [periplasm] + H+ [cytoplasm] + phosphate [cytoplasm]. Copper export via ATPase, periplasmatic, no gene assigned.
- deoxycholic acid [extracellular] <-> deoxycholic acid [periplasm]. deoxycholic acid diffusion extracellular to periplasm, no gene assigned.
- glycochenodeoxycholate [extracellular] <-> glycochenodeoxycholate [periplasm]. glycochenodeoxycholate diffusion extracellular to periplasm, no gene assigned.
- 5,6-Dihydro-5-fluorouracil [extracellular] <-> 5,6-Dihydro-5-fluorouracil [periplasm]. 5,6-Dihydro-5-fluorouracil diffusion extracellular to periplasm, no gene assigned.
- 5,6-Dihydro-5-fluorouracil [periplasm] <-> 5,6-Dihydro-5-fluorouracil [cytoplasm]. 5,6-Dihydro 5-Fluoro Uracil Transport via Faciliated Diffusion, periplasmatic, no gene assigned.
- 1,4-Dihydroxy-2-naphthoyl-CoA [extracellular] <-> 1,4-Dihydroxy-2-naphthoyl-CoA [periplasm]. 1,4-Dihydroxy-2-naphthoyl-CoA diffusion extracellular to periplasm, no gene assigned.
- 1,4-Dihydroxy-2-naphthoyl-CoA [periplasm] <-> 1,4-Dihydroxy-2-naphthoyl-CoA [cytoplasm]. Transport of 1,4-Dihydroxy-2-naphthoyl-CoA, hypothetical reaction, periplasmatic, no gene assigned.
- 2-deoxy-D-ribose [extracellular] <-> 2-deoxy-D-ribose [periplasm]. 2-deoxy-D-ribose diffusion extracellular to periplasm, no gene assigned.
- ATP [cytoplasm] + 2-deoxy-D-ribose [periplasm] + H2O [cytoplasm] -> ADP [cytoplasm] + 2-deoxy-D-ribose [cytoplasm] + H+ [cytoplasm] + phosphate [cytoplasm]. Deoxyribose transport via ABC system, periplasmatic, no gene assigned.
- Ethanolamine [extracellular] <-> Ethanolamine [periplasm]. etha[c] diffusion extracellular to periplasm, no gene assigned.
- Ethanolamine [periplasm] + H+ [periplasm] -> Ethanolamine [cytoplasm] + H+ [cytoplasm]. Ethanolamine transport in via proton symport, periplasmatic, no gene assigned.
- ethanesulfonate [extracellular] <-> ethanesulfonate [periplasm]. ethanesulfonate diffusion extracellular to periplasm, no gene assigned.
- ATP [cytoplasm] + ethanesulfonate [periplasm] + H2O [cytoplasm] -> ADP [cytoplasm] + ethanesulfonate [cytoplasm] + H+ [cytoplasm] + phosphate [cytoplasm]. ethanesulfonate transport via ABC system, periplasmatic, no gene assigned.
- Ethanol [extracellular] <-> Ethanol [periplasm]. ethanol diffusion extracellular to periplasm, no gene assigned.
- Ethanol [periplasm] + H+ [periplasm] <-> Ethanol [cytoplasm] + H+ [cytoplasm]. ethanol reversible transport via proton symport, periplasmatic, no gene assigned.
- formaldehyde [extracellular] <-> formaldehyde [periplasm]. formaldehyde diffusion extracellular to periplasm, no gene assigned.
- formaldehyde [periplasm] <-> formaldehyde [cytoplasm]. Free Diffusion, periplasmatic, no gene assigned.
- 5-Fluorocytosine [extracellular] <-> 5-Fluorocytosine [periplasm]. 5-Fluorocytosine diffusion extracellular to periplasm, no gene assigned.
- 5-Fluorocytosine [periplasm] <-> 5-Fluorocytosine [cytoplasm]. 5-fluorocytosine transport via Faciliated Diffusion, periplasmatic, no gene assigned.
- Fe2+ [extracellular] <-> Fe2+ [periplasm]. Fe2+ diffusion extracellular to periplasm, no gene assigned.
- ATP [cytoplasm] + Fe2+ [periplasm] + H2O [cytoplasm] -> ADP [cytoplasm] + Fe2+ [cytoplasm] + H+ [cytoplasm] + phosphate [cytoplasm]. iron (II) transport via ABC system, periplasmatic, no gene assigned.
- Fe3+ [extracellular] <-> Fe3+ [periplasm]. Fe3+ diffusion extracellular to periplasm, no gene assigned.
- ATP [cytoplasm] + Fe3+ [periplasm] + H2O [cytoplasm] -> ADP [cytoplasm] + Fe3+ [cytoplasm] + H+ [cytoplasm] + phosphate [cytoplasm]. iron (III) transport via ABC system, periplasmatic (EC 3.6.3.30), no gene assigned.
- D-Fructose [extracellular] <-> D-Fructose [periplasm]. D-Fructose diffusion extracellular to periplasm, no gene assigned.
- D-Fructose [periplasm] + Phosphoenolpyruvate [cytoplasm] -> D-Fructose 1-phosphate [cytoplasm] + Pyruvate [cytoplasm]. D-fructose transport via PEP:Pyr PTS, periplasmatic, no gene assigned.
- Fumarate [extracellular] <-> Fumarate [periplasm]. Fumarate diffusion extracellular to periplasm, no gene assigned.
- Fumarate [periplasm] + 2 H+ [periplasm] -> Fumarate [cytoplasm] + 2 H+ [cytoplasm]. Fumarate transport via proton symport (2 H), periplasmatic, no gene assigned.
- Fumarate [periplasm] + H+ [periplasm] <-> Fumarate [cytoplasm] + H+ [cytoplasm]. fumarate reversible transport via symport, periplasmatic, no gene assigned.
- galactitol [extracellular] <-> galactitol [periplasm]. galactitol diffusion extracellular to periplasm, no gene assigned.
- galactitol [periplasm] + Phosphoenolpyruvate [cytoplasm] -> Galactitol 1-phosphate [cytoplasm] + Pyruvate [cytoplasm]. Galactitol transport via PEP:Pyr PTS, periplasmatic, no gene assigned.
- D-Glucosamine [extracellular] <-> D-Glucosamine [periplasm]. D-Glucosamine diffusion extracellular to periplasm, no gene assigned.
- D-Glucosamine [periplasm] + Phosphoenolpyruvate [cytoplasm] -> D-Glucosamine 6-phosphate [cytoplasm] + Pyruvate [cytoplasm]. D-glucosamine transport via PEP:Pyr PTS, periplasmatic, no gene assigned.
- glycocholate [extracellular] <-> glycocholate [periplasm]. Glycocholate diffusion extracellular to periplasm, no gene assigned.
- D-gluconate [extracellular] <-> D-gluconate [periplasm]. D-gluconate diffusion extracellular to periplasm, no gene assigned.
- D-gluconate [periplasm] + H+ [periplasm] <-> D-gluconate [cytoplasm] + H+ [cytoplasm]. D-gluconate transport via proton symport, reversible, periplasmatic, no gene assigned.
- D-glucose [extracellular] <-> D-glucose [periplasm]. D-glucose diffusion extracellular to periplasm, no gene assigned.
- D-glucose [periplasm] + Phosphoenolpyruvate [cytoplasm] -> D-Glucose 6-phosphate [cytoplasm] + Pyruvate [cytoplasm]. D-glucose transport via PEP:Pyr PTS, periplasmatic, no gene assigned.
- L-glutamate [extracellular] <-> L-glutamate [periplasm]. L-glutamate diffusion extracellular to periplasm, no gene assigned.
- ATP [cytoplasm] + L-glutamate [periplasm] + H2O [cytoplasm] -> ADP [cytoplasm] + L-glutamate [cytoplasm] + H+ [cytoplasm] + phosphate [cytoplasm]. L-glutamate transport via ABC system, periplasmatic (EC 3.6.3.21), no gene assigned.
- L-glutamate [periplasm] + H+ [periplasm] <-> L-glutamate [cytoplasm] + H+ [cytoplasm]. L-glutamate transport via proton symport, reversible, periplasmatic, no gene assigned.
- L-glutamate [periplasm] + Sodium [periplasm] -> L-glutamate [cytoplasm] + Sodium [cytoplasm]. Major Facilitator (Mfs) Tcdb:2.A.18.6.3, periplasmatic, no gene assigned.
- Glycyl-L-asparagine [extracellular] <-> Glycyl-L-asparagine [periplasm]. Glycyl-L-asparagine diffusion extracellular to periplasm, no gene assigned.
- ATP [cytoplasm] + Glycyl-L-asparagine [periplasm] + H2O [cytoplasm] -> ADP [cytoplasm] + Glycyl-L-asparagine [cytoplasm] + H+ [cytoplasm] + phosphate [cytoplasm]. Glycyl-L-asparagine transport via ABC system, periplasmatic, no gene assigned.
- Glycyl-L-aspartate [extracellular] <-> Glycyl-L-aspartate [periplasm]. Glycyl-L-aspartate diffusion extracellular to periplasm, no gene assigned.
- ATP [cytoplasm] + Glycyl-L-aspartate [periplasm] + H2O [cytoplasm] -> ADP [cytoplasm] + Glycyl-L-aspartate [cytoplasm] + H+ [cytoplasm] + phosphate [cytoplasm]. Glycyl-L-aspartate transport via ABC system, periplasmatic, no gene assigned.
- glycine betaine [extracellular] <-> glycine betaine [periplasm]. glycine betaine diffusion extracellular to periplasm, no gene assigned.
- ATP [cytoplasm] + glycine betaine [periplasm] + H2O [cytoplasm] -> ADP [cytoplasm] + glycine betaine [cytoplasm] + H+ [cytoplasm] + phosphate [cytoplasm]. Glycine betaine transport via ABC system, periplasmatic, no gene assigned.
- Glycerol 3-phosphate [extracellular] <-> Glycerol 3-phosphate [periplasm]. Glycerol 3-phosphate diffusion extracellular to periplasm, no gene assigned.
- Glycerol 3-phosphate [periplasm] + H+ [periplasm] -> Glycerol 3-phosphate [cytoplasm] + H+ [cytoplasm]. glycerol-3-phosphate transport in via proton symport irreversible, periplasmatic, no gene assigned.
- Gly-Cys [extracellular] <-> Gly-Cys [periplasm]. Gly-Cys diffusion extracellular to periplasm, no gene assigned.
- ATP [cytoplasm] + Gly-Cys [periplasm] + H2O [cytoplasm] -> ADP [cytoplasm] + Gly-Cys [cytoplasm] + H+ [cytoplasm] + phosphate [cytoplasm]. Gly-Cys ABC transporter, periplasmatic, no gene assigned.
- Glycerol [extracellular] <-> Glycerol [periplasm]. Glycerol diffusion extracellular to periplasm, no gene assigned.
- Glycerol [cytoplasm] <-> Glycerol [periplasm]. Glycerol Transport via Channel, periplasmatic, no gene assigned.
- Glycyl-L-glutamine [extracellular] <-> Glycyl-L-glutamine [periplasm]. Glycyl-L-glutamine diffusion extracellular to periplasm, no gene assigned.
- ATP [cytoplasm] + Glycyl-L-glutamine [periplasm] + H2O [cytoplasm] -> ADP [cytoplasm] + Glycyl-L-glutamine [cytoplasm] + H+ [cytoplasm] + phosphate [cytoplasm]. Glycyl-L-glutamine transport via ABC system, periplasmatic, no gene assigned.
- Glycyl-L-glutamate [extracellular] <-> Glycyl-L-glutamate [periplasm]. Glycyl-L-glutamate diffusion extracellular to periplasm, no gene assigned.
- ATP [cytoplasm] + Glycyl-L-glutamate [periplasm] + H2O [cytoplasm] -> ADP [cytoplasm] + Glycyl-L-glutamate [cytoplasm] + H+ [cytoplasm] + phosphate [cytoplasm]. Glycyl-L-glutamate transport via ABC system, periplasmatic, no gene assigned.
- Glycylleucine [extracellular] <-> Glycylleucine [periplasm]. Glycylleucine diffusion extracellular to periplasm, no gene assigned.
- Glycylleucine [periplasm] + H+ [periplasm] -> Glycylleucine [cytoplasm] + H+ [cytoplasm]. Transport of Glycylleucine by the Apical Pept1 Amino Acid Transporters, periplasmatic, no gene assigned.
- Glycyl-L-methionine [extracellular] <-> Glycyl-L-methionine [periplasm]. Glycyl-L-methionine diffusion extracellular to periplasm, no gene assigned.
- ATP [cytoplasm] + Glycyl-L-methionine [periplasm] + H2O [cytoplasm] -> ADP [cytoplasm] + Glycyl-L-methionine [cytoplasm] + H+ [cytoplasm] + phosphate [cytoplasm]. Glycyl-L-methionine transport via ABC system, periplasmatic, no gene assigned.
- Glycylphenylalanine [extracellular] <-> Glycylphenylalanine [periplasm]. Glycylphenylalanine diffusion extracellular to periplasm, no gene assigned.
- ATP [cytoplasm] + Glycylphenylalanine [periplasm] + H2O [cytoplasm] -> ADP [cytoplasm] + Glycylphenylalanine [cytoplasm] + H+ [cytoplasm] + phosphate [cytoplasm]. Glycyl-L-phenylalanine transport via ABC system, periplasmatic, no gene assigned.
- Glycylproline [extracellular] <-> Glycylproline [periplasm]. Glycylproline diffusion extracellular to periplasm, no gene assigned.
- ATP [cytoplasm] + Glycylproline [periplasm] + H2O [cytoplasm] -> ADP [cytoplasm] + Glycylproline [cytoplasm] + H+ [cytoplasm] + phosphate [cytoplasm]. Glycyl-L-proline transport via ABC system, periplasmatic, no gene assigned.